One subsystem of AGORA2 Escherichia coli O111 H11 str CVM9553, a genome-scale metabolic model of Escherichia coli O111 H11 str CVM9553, version 2.01: 8 reactions and 13 genes.

reaction | equation | compartment | EC | gene rule | PMID
(5-Glutamyl)-peptide:amino-acid 5-glutamyltransferase | L-3-Cyanoalanine + L-glutamate + H+ <-> gamma-Glutamyl-beta-cyanoalanine + H2O | cytosol | 2.3.2.2 | BC10_RS15110 | -
(5-Glutamyl)-peptide:amino-acid 5-glutamyltransferase | L-3-Cyanoalanine + L-glutamate + 2 H+ -> gamma-Glutamyl-3-aminopropiononitrile + CO2 + H2O | cytosol | 2.3.2.2 | BC10_RS15110 | -
Alanyl Aminopeptidase (Cys-Gly) | L-cysteinylglycine + H2O -> L-cysteine + Glycine | cytosol | 3.4.11.1, 3.4.11.2, 3.4.11.23, 3.4.13.-, 3.4.13.18 | BC10_RS00985 or BC10_RS25815 or BC10_RS14465 or BC10_RS14180 or BC10_RS20930 or BC10_RS21440 or BC10_RS11220 or (BC10_RS05985 or BC10_RS21440) | -
Gamma-Glutamylcysteine Synthetase | ATP + L-cysteine + L-glutamate -> ADP + gamma-L-Glutamyl-L-cysteine + H+ + phosphate | cytosol | 6.3.2.2 | BC10_RS24140 | -
Glutathione Synthetase | ATP + gamma-L-Glutamyl-L-cysteine + Glycine -> ADP + Reduced glutathione + H+ + phosphate | cytosol | 6.3.2.3 | BC10_RS29695 | -
Glutathione Peroxidase | 2 Reduced glutathione + Hydrogen peroxide -> Oxidized glutathione + 2 H2O | cytosol | 1.11.1.9 | BC10_RS16535 | -
glutathione disulfide reductase | 2 Reduced glutathione + NADP+ <-> Oxidized glutathione + H+ + NADPH | cytosol | 1.8.1.7 | BC10_RS18090 | -
Gamma-glutamyltransferase | L-cysteinylglycine + L-glutamate -> Reduced glutathione + H2O | cytosol | 2.3.2.2 | BC10_RS15110 | -

Genes: BC10_RS15110, BC10_RS00985, BC10_RS25815, BC10_RS14465, BC10_RS14180, BC10_RS20930, BC10_RS21440, BC10_RS11220, BC10_RS05985, BC10_RS24140, BC10_RS16535, BC10_RS18090, BC10_RS29695

Subsystem: Glutathione metabolism